Lactobacillus reuteri strain KLR2003 (Tjmoutinho/Lactobacillus): Primary bile acid biosynthesis
Organism: Limosilactobacillus reuteri
6 reactions and 3 genes.
The model file names no subsystems; reactions are grouped by the subsystem or pathway that their identifiers have in BiGG, VMH, KEGG or MetaCyc, so a group may be only a fragment of its pathway.

1. chenodeoxycholoyltaurine amidohydrolase (rxn02796_c), EC 3.5.1.24, 3.5.1.74
   H2O + Taurochenodeoxycholate ⇌ Taurine + Chenodiol  (cytosol)
   Genes: 1598_._297_._peg_._1068 or 1598_._297_._peg_._603

2. Taurocholate amidohydrolase (rxn02015_c), EC 3.5.1.24
   H2O + Taurocholate ⇌ Taurine + Cholate  (cytosol)
   Genes: 1598_._297_._peg_._1068 or 1598_._297_._peg_._603

3. Glycocholate amidohydrolase (rxn04068_c), EC 3.5.1.24
   H2O + Glycocholate ⇌ Glycine + Cholate  (cytosol)
   Genes: 1598_._297_._peg_._1068 or 1598_._297_._peg_._603

4. Glycochenodeoxycholate amidohydrolase (rxn02795_c), EC 3.5.1.24
   H2O + Glycochenodeoxycholate ⇌ Glycine + Chenodiol  (cytosol)
   Genes: 1598_._297_._peg_._1068 or 1598_._297_._peg_._603

5. 3alpha,7alpha,12alpha,24-tetrahydroxy-5beta-cholestanoyl-CoA:NAD+ oxidoreductase (rxn03289_c), EC 1.1.1.35
   NAD + 3alpha,7alpha,12alpha,24-Tetrahydroxy-5beta-cholestanoyl-CoA ⇌ NADH + H+ + 3alpha,7alpha,12alpha-Trihydroxy-5beta-24-oxocholestanoyl-CoA  (cytosol)
   Genes: 1598_._297_._peg_._1359

6. 3alpha,7alpha,24-trihydroxy-5beta-cholestanoyl-CoA:NAD+ oxidoreductase (rxn03287_c), EC 1.1.1.35
   NAD + 3alpha,7alpha,24-Trihydroxy-5beta-cholestanoyl-CoA ⇌ NADH + H+ + 3alpha,7alpha-Dihydroxy-5beta-24-oxocholestanoyl-CoA  (cytosol)
   Genes: 1598_._297_._peg_._1359

Genes: 1598_._297_._peg_._1068, 1598_._297_._peg_._603, 1598_._297_._peg_._1359